AGORA2 Lactobacillus casei UW4: Methionine and cysteine metabolism
Organism: Lactobacillus casei UW4
16 reactions and 28 genes.
Reactions are grouped by the subsystem they have in other AGORA2 strains.

- 5 Methyltetrahydropteroyltri L glutamate + S-Adenosyl-L-homocysteine + H+ ⇌ S-Adenosyl-L-methionine + Tetrahydropteroyltri L glutamate in the cytoplasm. Methyltransferase (EC 2.1.1.-), encoded by A3OG_RS0102700.
- 3 S-Adenosyl-L-methionine ⇌ 3 5-Methylthioadenosine + 4 H+ + Nicotianamine in the cytoplasm. S-adenosyl-L-methionine:S-adenosyl-L-methionine 3-amino-3-carboxypropyltransferase, encoded by A3OG_RS0102580.
- S-Adenosyl-L-homocysteine + H2O ⇌ Adenine + S-Ribosyl-L-homocysteine in the cytoplasm. S-adenosylhomocysteine nucleosidase reversible (EC 3.2.2.9), encoded by A3OG_RS0103135 and A3OG_RS0103135.
- S-Ribosyl-L-homocysteine → 4,5-dihydroxy-2,3-pentanedione + L-homocysteine in the cytoplasm. S-ribosylhomocysteine cleavage enzyme (EC 4.4.1.21), encoded by WP_003601525.1 or A3OG_RS0103875.
- L-homocysteine + L-serine → L-cystathionine + H2O in the cytoplasm. Cystathionine Beta-Synthase (EC 4.2.1.22), encoded by 1051661.3.2791_8.peg or 1051661.3.499_5.peg.
- L-cystathionine + H2O → 2-Oxobutanoate + L-cysteine + Ammonium in the cytoplasm. Cystathionine G-Lyase (EC 4.4.1.1), encoded by WP_003603807.1 or WP_003601307.1 or A3OG_RS0112980 or A3OG_RS0102600.
- L-cysteine + H2O → Hydrogen sulfide + Ammonium + Pyruvate in the cytoplasm. Cysteine Desulfhydrase (EC 4.4.1.1), encoded by WP_003603807.1 or WP_003601307.1 or A3OG_RS0112980 or A3OG_RS0102600 or A3OG_RS0106425.
- O-Acetyl-L-serine + Hydrogen sulfide → Acetate + L-cysteine + H+ in the cytoplasm. cysteine synthase (EC 2.5.1.47), encoded by 1051661.3.2791_8.peg or 1051661.3.499_5.peg.
- O-Acetyl-L-serine + Reduced thioredoxin + thiosulfate(2-) ⇌ Acetate + L-cysteine + H+ + Sulfite + Oxidized thioredoxin in the cytoplasm. cysteine synthase (Thiosulfate) (EC 2.5.1.47), encoded by A3OG_RS0102580.
- L-Methionine Sulfoxide + Reduced thioredoxin ⇌ H2O + L-methionine + Oxidized thioredoxin in the cytoplasm. L-methionine-S-oxide reductase, reversible (EC 1.8.4.13, 1.8.4.14), encoded by A3OG_RS0100390 or A3OG_RS0110580.
- ATP + H2O + L-methionine → S-Adenosyl-L-methionine + phosphate + Diphosphate in the cytoplasm. Methionine Adenosyltransferase (EC 2.5.1.6), encoded by A3OG_RS0106340.
- 5 Methyltetrahydropteroyltri L glutamate + L-homocysteine → L-methionine + Tetrahydropteroyltri L glutamate in the cytoplasm. 5 methyltetrahydropteroyltriglutamate homocysteine S methyltransferase (EC 2.1.1.14), encoded by 1051661.3.525_18.peg.
- L-homoserine + Succinyl-CoA → CoA + O-Succinyl-L-homoserine in the cytoplasm. homoserine O-succinyltransferase (EC 2.3.1.46), encoded by 1051661.3.498.peg.
- 3-Mercaptolactate + NAD+ ⇌ H+ + 3-mercaptopyruvate + NADH in the cytoplasm. 3-Mercaptolactate:NAD+ Oxidoreductase (EC 1.1.1.27), encoded by A3OG_RS0107775 or A3OG_RS0100030 or WP_003662706.1 or A3OG_RS0105445.
- Acetyl-CoA + L-serine → O-Acetyl-L-serine + CoA in the cytoplasm. Serine acetyltransferase (EC 2.3.1.30), encoded by 1051661.3.124_3.peg or 1051661.3.2329_4.peg or 1051661.3.2330_4.peg or 1051661.3.2727_4.peg or 1051661.3.2793_1.peg.
- L-serine → Ammonium + Pyruvate in the cytoplasm. L-Serine Ammonia-Lyase Ec:4.3.1.17, encoded by A3OG_RS0110595 and A3OG_RS0110590.

Genes: A3OG_RS0102700, A3OG_RS0103135, A3OG_RS0102580, WP_003603807.1, WP_003601307.1, A3OG_RS0112980, A3OG_RS0102600, A3OG_RS0106425, 1051661.3.2791_8.peg, 1051661.3.499_5.peg, 1051661.3.498.peg, A3OG_RS0107775, A3OG_RS0100030, WP_003662706.1, A3OG_RS0105445, A3OG_RS0106340, A3OG_RS0100390, A3OG_RS0110580, 1051661.3.525_18.peg, WP_003601525.1, A3OG_RS0103875, 1051661.3.124_3.peg, 1051661.3.2329_4.peg, 1051661.3.2330_4.peg, 1051661.3.2727_4.peg, 1051661.3.2793_1.peg, A3OG_RS0110595, A3OG_RS0110590